One subsystem of Path2Models BMID000000140336, a genome-scale metabolic model of Methanohalobium evestigatum (strain DSM 3721 / OCM 161 / Z-7303): 16 reactions and 18 genes.
The model assigns no subsystems; reactions are grouped by the KEGG pathway of their KEGG reaction, so a group may be only a fragment of its pathway. Arrows are two-way because the pipeline did not curate directions.

1. UDP-glucose:NAD+ 6-oxidoreductase, EC 1.1.1.22
   H2O + UDP-D-glucose(2-) + 2 NAD(+) <=> 3 H(+) + 2 NADH(2-) + UDP-alpha-D-glucuronate(3-)  (intracellular)
   Genes: METEV_RS00285 [Metev_0052] or MetaCyc_GHG3_57_MONOMER

2. UDP-glucuronate 4-epimerase, EC 5.1.3.6
   UDP-alpha-D-galacturonate <=> UDP-alpha-D-glucuronate(3-)  (intracellular)
   Genes: METEV_RS06210 [Metev_1252]

3. UDP-glucose 4-epimerase, EC 5.1.3.2
   UDP-D-glucose(2-) <=> UDP-alpha-D-galactose  (intracellular)
   Genes: METEV_RS06220 [Metev_1254] or METEV_RS11435 [Metev_2280]

4. alpha-D-Glucose 6-phosphate ketol-isomerase, EC 5.3.1.9
   beta-D-fructofuranose 6-phosphate(2-) <=> alpha-D-glucose 6-phosphate(2-)  (intracellular)
   Genes: METEV_RS10405 [Metev_2076] or MetaCyc_GHG3_2131_MONOMER

5. alpha-D-Glucose 1-phosphate 1,6-phosphomutase, EC 5.4.2.10, 5.4.2.2, 5.4.2.5, 5.4.2.6, 5.4.2.8
   alpha-D-glucose 6-phosphate(2-) <=> alpha-D-glucose 1-phosphate(2-)  (intracellular)
   Genes: glmM [Metev_0128] or MetaCyc_GHG3_2334_MONOMER or MetaCyc_GHG3_133_MONOMER

6. ATP:alpha-D-glucose 6-phosphotransferase, EC 2.7.1.1, 2.7.1.2
   H(+) + alpha-D-glucose 6-phosphate(2-) + ADP <=> ATP + alpha-D-glucose  (intracellular)
   Genes: pfkC [Metev_0816] or METEV_RS04040 [Metev_0817]

7. Polyphosphate:D-glucose 6-phosphotransferase, EC 2.7.1.63
   an oligophosphate + alpha-D-glucose <=> an oligophosphate + alpha-D-glucose 6-phosphate(2-)  (intracellular)
   Genes: pfkC [Metev_0816] or METEV_RS04040 [Metev_0817]

8. D-mannose-6-phosphate aldose-ketose-isomerase, EC 5.3.1.8
   beta-D-fructofuranose 6-phosphate(2-) <=> D-mannopyranose 6-phosphate(2-)  (intracellular)
   Genes: METEV_RS06130 [Metev_1237] or MetaCyc_GHG3_1264_MONOMER

9. D-mannose 6-phosphate 1,6-phosphomutase, EC 5.4.2.8
   alpha-D-mannose 1-phosphate(2-) <=> D-mannopyranose 6-phosphate(2-)  (intracellular)
   Genes: glmM [Metev_0128] or MetaCyc_GHG3_133_MONOMER

10. GTP:alpha-D-mannose-1-phosphate guanylyltransferase, EC 2.7.7.13
   H(+) + GTP + alpha-D-mannose 1-phosphate(2-) <=> diphosphate(3-) + GDP-alpha-D-mannose  (intracellular)
   Genes: METEV_RS06130 [Metev_1237] or METEV_RS06870 [Metev_1379] or MetaCyc_GHG3_1264_MONOMER

11. GDP:D-mannose-1-phosphate guanylyltransferase, EC 2.7.7.22
   H(+) + GDP-alpha-D-mannose + phosphate <=> H(+) + GDP(2-) + alpha-D-mannose 1-phosphate(2-)  (intracellular)
   Genes: METEV_RS06130 [Metev_1237] or METEV_RS06870 [Metev_1379]

12. UTP:N-acetyl-alpha-D-glucosamine-1-phosphate uridylyltransferase, EC 2.7.7.23
   H(+) + diphosphate(3-) + UDP-N-acetyl-alpha-D-glucosamine(2-) <=> H(+) + UTP (3-) + N-acetyl-alpha-D-glucosamine 1-phosphate(2-)  (intracellular)
   Genes: glmU [Metev_2274]

13. Acetyl-CoA:D-glucosamine-1-phosphate N-acetyltransferase, EC 2.3.1.157
   H(+) + CoA + N-acetyl-alpha-D-glucosamine 1-phosphate(2-) <=> acetyl-CoA(4-) + alpha-D-glucosamine 1-phosphate(1-)  (intracellular)
   Genes: glmU [Metev_2274]

14. D-Glucosamine 1-phosphate 1,6-phosphomutase, EC 5.4.2.10, 5.4.2.2
   alpha-D-glucosamine 1-phosphate(1-) <=> 2-ammonio-2-deoxy-D-glucopyranose 6-phosphate(1-)  (intracellular)
   Genes: glmM [Metev_2275]

15. L-glutamine:D-fructose-6-phosphate isomerase (deaminating), EC 2.6.1.16
   L-glutamine zwitterion + beta-D-fructofuranose 6-phosphate(2-) <=> 2-ammonio-2-deoxy-D-glucopyranose 6-phosphate(1-) + L-glutamate  (intracellular)
   Genes: glmS [Metev_2276] or MetaCyc_GHG3_2335_MONOMER

16. D-glucosamine-6-phosphate aminohydrolase (ketol isomerizing), EC 3.5.99.6
   H2O + 2-ammonio-2-deoxy-D-glucopyranose 6-phosphate(1-) <=> NH4(+) + beta-D-fructofuranose 6-phosphate(2-)  (intracellular)
   Genes: glmS [Metev_2276]

Genes: METEV_RS10405, MetaCyc_GHG3_2131_MONOMER, glmM, MetaCyc_GHG3_2334_MONOMER, MetaCyc_GHG3_133_MONOMER, METEV_RS00285, MetaCyc_GHG3_57_MONOMER, METEV_RS06130, MetaCyc_GHG3_1264_MONOMER, METEV_RS06870, METEV_RS06220, METEV_RS11435, glmS, MetaCyc_GHG3_2335_MONOMER, METEV_RS06210, glmU, pfkC, METEV_RS04040

Subsystem: Amino sugar and nucleotide sugar metabolism